Metabolic pathways - Saccharolobus islandicus Y.G.57.14 (part 3 of 5)
KEGG pathway siy01100
Organism: Saccharolobus islandicus Y.G.57.14 (Prokaryotes > Archaea > Thermoproteota > Saccharolobus)
Genes are placed on KEGG's reference pathway by orthology. The organism may not use every step.

## Siroheme biosynthesis, glutamyl-tRNA => siroheme (module M00846, partly present)
2. (S)-4-Amino-5-oxopentanoate <=> 5-Aminolevulinate. 5-Aminolevulinate <=> (S)-4-Amino-5-oxopentanoate (R02272, EC 5.4.3.8). Catalysed by glutamate-1-semialdehyde 2,1-aminomutase: YG5714_2075.
3. 5-Aminolevulinate <=> Porphobilinogen. 2 5-Aminolevulinate <=> Porphobilinogen + 2 H2O (R00036, EC 4.2.1.24). Catalysed by porphobilinogen synthase: YG5714_2076.
4. Porphobilinogen <=> Hydroxymethylbilane. 4 Porphobilinogen + H2O <=> Hydroxymethylbilane + 4 Ammonia (R00084, EC 2.5.1.61). Catalysed by hydroxymethylbilane synthase: YG5714_2074.
5. Hydroxymethylbilane <=> Uroporphyrinogen III. Hydroxymethylbilane <=> Uroporphyrinogen III + H2O (R03165, EC 4.2.1.75). Catalysed by uroporphyrinogen-III synthase: YG5714_2073.
6. Uroporphyrinogen III <=> Precorrin 2. Reaction R03194 (YG5714_0229, YG5714_2566), as in step 1 of module M00924.
7. Precorrin 2 <=> Sirohydrochlorin. Reaction R03947 (YG5714_2078), as in step 2 of module M00924.
8. Sirohydrochlorin <=> Siroheme. Reaction R02864. No gene is listed for this step.

## Shikimate pathway, phosphoenolpyruvate + erythrose-4P => chorismate (module M00022, partly present)
1. Phosphoenolpyruvate + D-Erythrose 4-phosphate <=> 2-Dehydro-3-deoxy-D-arabino-heptonate 7-phosphate. Phosphoenolpyruvate + D-Erythrose 4-phosphate + H2O <=> 2-Dehydro-3-deoxy-D-arabino-heptonate 7-phosphate + Orthophosphate (R01826, EC 2.5.1.54). Catalysed by 3-deoxy-7-phosphoheptulonate synthase: YG5714_1915.
2. 2-Dehydro-3-deoxy-D-arabino-heptonate 7-phosphate <=> 3-Dehydroquinate. 2-Dehydro-3-deoxy-D-arabino-heptonate 7-phosphate <=> 3-Dehydroquinate + Orthophosphate (R03083, EC 4.2.3.4). Catalysed by 3-dehydroquinate synthase: YG5714_1914.
3. 3-Dehydroquinate <=> 3-Dehydroshikimate. 3-Dehydroquinate <=> 3-Dehydroshikimate + H2O (R03084, EC 4.2.1.10). Catalysed by 3-dehydroquinate dehydratase I: YG5714_1909.
4. 3-Dehydroshikimate <=> Shikimate. Reaction R02413. No gene is listed for this step.
5. Shikimate <=> Shikimate 3-phosphate. ATP + Shikimate <=> ADP + Shikimate 3-phosphate (R02412, EC 2.7.1.71). Catalysed by shikimate kinase: YG5714_1911.
6. Shikimate 3-phosphate <=> 5-O-(1-Carboxyvinyl)-3-phosphoshikimate. Phosphoenolpyruvate + Shikimate 3-phosphate <=> Orthophosphate + 5-O-(1-Carboxyvinyl)-3-phosphoshikimate (R03460, EC 2.5.1.19). Catalysed by 3-phosphoshikimate 1-carboxyvinyltransferase: YG5714_1910.
7. 5-O-(1-Carboxyvinyl)-3-phosphoshikimate <=> Chorismate. 5-O-(1-Carboxyvinyl)-3-phosphoshikimate <=> Chorismate + Orthophosphate (R01714, EC 4.2.3.5). Catalysed by chorismate synthase: YG5714_1912.

## Cobalamin biosynthesis, cobyrinate a,c-diamide => cobalamin (module M00122, partly present)
1. Cob(II)yrinate a,c diamide <=> Adenosyl cobyrinate a,c diamide. 2 ATP + 2 Cob(II)yrinate a,c diamide + [Reduced NADPH---hemoprotein reductase] <=> 2 Triphosphate + 2 Adenosyl cobyrinate a,c diamide + [Oxidized NADPH---hemoprotein reductase] (R12184, EC 2.5.1.17). Catalysed by cob(I)alamin adenosyltransferase: YG5714_1547, YG5714_1843.
2. Adenosyl cobyrinate a,c diamide <=> Adenosyl cobyrinate hexaamide. Adenosyl cobyrinate a,c diamide + 4 L-Glutamine + 4 ATP + 4 H2O <=> Adenosyl cobyrinate hexaamide + 4 L-Glutamate + 4 Orthophosphate + 4 ADP (R05225, EC 6.3.5.10). Catalysed by adenosylcobyric acid synthase: YG5714_2260.
3. Adenosyl cobyrinate hexaamide <=> Adenosyl cobinamide. ATP + Adenosyl cobyrinate hexaamide + (R)-1-Aminopropan-2-ol <=> ADP + Orthophosphate + Adenosyl cobinamide (R07302, EC 6.3.1.10). Catalysed by adenosylcobinamide-phosphate synthase: YG5714_2258.
4. Adenosyl cobinamide <=> Adenosyl cobinamide phosphate. Reaction R05221 or R06558. No gene is listed for this step.
- Alternative to steps 3-4: Adenosyl cobyrinate hexaamide <=> Adenosyl cobinamide phosphate. Adenosyl cobyrinate hexaamide + D-1-Aminopropan-2-ol O-phosphate + ATP <=> Adenosyl cobinamide phosphate + ADP + Orthophosphate (R06529, EC 6.3.1.10). Catalysed by adenosylcobinamide-phosphate synthase: YG5714_2258.
5. Adenosyl cobinamide phosphate <=> Adenosine-GDP-cobinamide. Adenosyl cobinamide phosphate + GTP <=> Adenosine-GDP-cobinamide + Diphosphate (R05222, EC 2.7.7.62). Catalysed by adenosylcobinamide-phosphate guanylyltransferase: YG5714_2189.
6. New starting compound: Dimethylbenzimidazole <=> N1-(5-Phospho-alpha-D-ribosyl)-5,6-dimethylbenzimidazole. Reaction R04148. No gene is listed for this step.
7. N1-(5-Phospho-alpha-D-ribosyl)-5,6-dimethylbenzimidazole <=> alpha-Ribazole. Reaction R04594. No gene is listed for this step.
8. Adenosine-GDP-cobinamide + alpha-Ribazole <=> Cobamide coenzyme. Cobamide coenzyme + GMP <=> Adenosine-GDP-cobinamide + alpha-Ribazole (R05223, EC 2.7.8.26). Catalysed by adenosylcobinamide-GDP ribazoletransferase: YG5714_2259.

## Coenzyme A biosynthesis, archaea, 2-oxoisovalerate => 4-phosphopantoate => CoA (module M00914, partly present)
1. 3-Methyl-2-oxobutanoic acid <=> 2-Dehydropantoate. 5,10-Methylenetetrahydrofolate + 3-Methyl-2-oxobutanoic acid + H2O <=> Tetrahydrofolate + 2-Dehydropantoate (R01226, EC 2.1.2.11). Catalysed by 3-methyl-2-oxobutanoate hydroxymethyltransferase: YG5714_0195.
2. 2-Dehydropantoate <=> (R)-Pantoate. Reaction R02472. No gene is listed for this step.
3. (R)-Pantoate <=> (R)-4-Phosphopantoate. ATP + (R)-Pantoate <=> ADP + (R)-4-Phosphopantoate (R09378, EC 2.7.1.169). Catalysed by pantoate kinase: YG5714_0193.
4. (R)-4-Phosphopantoate <=> D-4'-Phosphopantothenate. ATP + (R)-4-Phosphopantoate + beta-Alanine <=> AMP + Diphosphate + D-4'-Phosphopantothenate (R09379, EC 6.3.2.36). Catalysed by 4-phosphopantoate---beta-alanine ligase: YG5714_0194.
5. D-4'-Phosphopantothenate <=> (R)-4'-Phosphopantothenoyl-L-cysteine. CTP + D-4'-Phosphopantothenate + L-Cysteine <=> CMP + Diphosphate + (R)-4'-Phosphopantothenoyl-L-cysteine (R04231, EC 6.3.2.5). Catalysed by phosphopantothenoylcysteine decarboxylase / phosphopantothenate---cysteine ligase: YG5714_2002.
6. (R)-4'-Phosphopantothenoyl-L-cysteine <=> Pantetheine 4'-phosphate. (R)-4'-Phosphopantothenoyl-L-cysteine <=> Pantetheine 4'-phosphate + CO2 (R03269, EC 4.1.1.36). Catalysed by phosphopantothenoylcysteine decarboxylase / phosphopantothenate---cysteine ligase: YG5714_2002.
7. Pantetheine 4'-phosphate <=> Dephospho-CoA. Reaction R03035. No gene is listed for this step.
8. Dephospho-CoA <=> CoA. GTP + Dephospho-CoA <=> GDP + CoA (R12608, EC 2.7.1.237). Catalysed by GTP-dependent dephospho-CoA kinase: YG5714_1804.

## Cobalamin biosynthesis, aerobic, uroporphyrinogen III => precorrin 2 => cobyrinate a,c-diamide (module M00925, partly present)
1. Uroporphyrinogen III <=> Precorrin 2. Reaction R03194 (YG5714_0229, YG5714_2566), as in step 1 of module M00924.
2. Precorrin 2 <=> Precorrin 3A. S-Adenosyl-L-methionine + Precorrin 2 <=> S-Adenosyl-L-homocysteine + Precorrin 3A + H+ (R03948, EC 2.1.1.130). Catalysed by precorrin-2/cobalt-factor-2 C20-methyltransferase: YG5714_0111.
3. Precorrin 3A <=> Precorrin 3B. Reaction R05217. No gene is listed for this step.
4. Precorrin 3B <=> Precorrin 4. S-Adenosyl-L-methionine + Precorrin 3B <=> S-Adenosyl-L-homocysteine + Precorrin 4 (R05180, EC 2.1.1.131). Catalysed by precorrin-3B C17-methyltransferase / cobalt-factor III methyltransferase: YG5714_0114.
5. Precorrin 4 <=> Precorrin 5. S-Adenosyl-L-methionine + Precorrin 4 <=> S-Adenosyl-L-homocysteine + Precorrin 5 (R05181, EC 2.1.1.133). Catalysed by precorrin-4/cobalt-precorrin-4 C11-methyltransferase: YG5714_0110.
6. Precorrin 5 <=> Precorrin 6X. Reaction R05219. No gene is listed for this step.
7. Precorrin 6X <=> Precorrin 6Y. Reaction R05150. No gene is listed for this step.
8. Precorrin 6Y <=> Precorrin 8X. Reaction R05149. No gene is listed for this step.
9. Precorrin 8X <=> Hydrogenobyrinate (R05177, EC 5.4.99.61). Catalysed by precorrin-8X/cobalt-precorrin-8 methylmutase: YG5714_0115.
10. Hydrogenobyrinate <=> Hydrogenobyrinate a,c diamide. Hydrogenobyrinate + 2 L-Glutamine + 2 ATP + 2 H2O <=> Hydrogenobyrinate a,c diamide + 2 Orthophosphate + 2 L-Glutamate + 2 ADP (R05224, EC 6.3.5.9). Catalysed by cobyrinic acid a,c-diamide synthase: YG5714_1815.
11. Hydrogenobyrinate a,c diamide <=> Cob(II)yrinate a,c diamide. Reaction R05227. No gene is listed for this step.

## PreQ1 biosynthesis, GTP => 7-Aminomethyl-7-deazaguanine (module M00988, partly present)
1. GTP <=> Formamidopyrimidine nucleoside triphosphate. GTP + H2O <=> Formamidopyrimidine nucleoside triphosphate (R00428, EC 3.5.4.16). Catalysed by GTP cyclohydrolase IA: YG5714_1855.
2. Formamidopyrimidine nucleoside triphosphate <=> 2,5-Diaminopyrimidine nucleoside triphosphate. Formamidopyrimidine nucleoside triphosphate + H2O <=> 2,5-Diaminopyrimidine nucleoside triphosphate + Formate (R05046, EC 3.5.4.16). Catalysed by GTP cyclohydrolase IA: YG5714_1855.
3. 2,5-Diaminopyrimidine nucleoside triphosphate <=> 2,5-Diamino-6-(5'-triphosphoryl-3',4'-trihydroxy-2'-oxopentyl)-amino-4-oxopyrimidine (R05048, EC 3.5.4.16). Catalysed by GTP cyclohydrolase IA: YG5714_1855.
4. 2,5-Diamino-6-(5'-triphosphoryl-3',4'-trihydroxy-2'-oxopentyl)-amino-4-oxopyrimidine <=> 7,8-Dihydroneopterin 3'-triphosphate. 7,8-Dihydroneopterin 3'-triphosphate + H2O <=> 2,5-Diamino-6-(5'-triphosphoryl-3',4'-trihydroxy-2'-oxopentyl)-amino-4-oxopyrimidine (R04639, EC 3.5.4.16). Catalysed by GTP cyclohydrolase IA: YG5714_1855.
5. 7,8-Dihydroneopterin 3'-triphosphate <=> 6-Carboxy-5,6,7,8-tetrahydropterin. Reaction R09959. No gene is listed for this step.
6. 6-Carboxy-5,6,7,8-tetrahydropterin <=> 7-Carboxy-7-carbaguanine. 6-Carboxy-5,6,7,8-tetrahydropterin <=> 7-Carboxy-7-carbaguanine + Ammonia (R10002, EC 4.3.99.3). Catalysed by 7-carboxy-7-deazaguanine synthase: YG5714_1513.
7. 7-Carboxy-7-carbaguanine <=> 7-Cyano-7-carbaguanine. 2 ATP + Ammonia + 7-Carboxy-7-carbaguanine <=> 2 AMP + 2 Diphosphate + 7-Cyano-7-carbaguanine (R09978, EC 6.3.4.20). Catalysed by 7-cyano-7-deazaguanine synthase: YG5714_0963, YG5714_1598, YG5714_2227.
8. 7-Cyano-7-carbaguanine <=> 7-Aminomethyl-7-carbaguanine. Reaction R07605. No gene is listed for this step.

## Methylcitrate cycle (module M00982, partly present)
1. Oxaloacetate + Propanoyl-CoA <=> 2-Methylcitrate. Reaction R00931. No gene is listed for this step.
2. 2-Methylcitrate <=> 2-Methyl-trans-aconitate. Reaction R11263. No gene is listed for this step.
3. 2-Methyl-trans-aconitate <=> (Z)-But-2-ene-1,2,3-tricarboxylate. Reaction R11264. No gene is listed for this step.
- Alternative to steps 2-3: 2-Methylcitrate <=> (Z)-But-2-ene-1,2,3-tricarboxylate. 2-Methylcitrate <=> (Z)-But-2-ene-1,2,3-tricarboxylate + H2O (R04424, EC 4.2.1.79). Catalysed by 2-methylcitrate dehydratase: YG5714_2904.
4. (Z)-But-2-ene-1,2,3-tricarboxylate <=> (2S,3R)-3-Hydroxybutane-1,2,3-tricarboxylate. (2S,3R)-3-Hydroxybutane-1,2,3-tricarboxylate <=> (Z)-But-2-ene-1,2,3-tricarboxylate + H2O (R04425, EC 4.2.1.99). Catalysed by aconitate hydratase A / 2-methylisocitrate dehydratase: YG5714_1127.
5. (2S,3R)-3-Hydroxybutane-1,2,3-tricarboxylate <=> Succinate. (2S,3R)-3-Hydroxybutane-1,2,3-tricarboxylate <=> Pyruvate + Succinate (R00409, EC 4.1.3.30). Catalysed by isocitrate/methylisocitrate lyase: YG5714_0575; methylisocitrate lyase: YG5714_2903.
6. Succinate <=> Fumarate. Reaction R02164 (YG5714_0159, YG5714_0160, YG5714_0161, YG5714_0162), as in step 8 of module M00009.
7. Fumarate <=> (S)-Malate. Reaction R01082 (YG5714_1142), as in step 9 of module M00009.
8. (S)-Malate <=> Oxaloacetate. Reaction R00342 (YG5714_2905), as in step 10 of module M00009.

## Formaldehyde assimilation, serine pathway (module M00346, partly present)
1. Glycine <=> L-Serine. 5,10-Methylenetetrahydrofolate + Glycine + H2O <=> Tetrahydrofolate + L-Serine (R00945, EC 2.1.2.1). Catalysed by glycine hydroxymethyltransferase: YG5714_1587.
2. L-Serine <=> Hydroxypyruvate. Reaction R00588. No gene is listed for this step.
3. Hydroxypyruvate <=> D-Glycerate. Reaction R01388. No gene is listed for this step.
4. D-Glycerate <=> 2-Phospho-D-glycerate. D-Glycerate + ATP <=> 2-Phospho-D-glycerate + ADP (R08572, EC 2.7.1.165). Catalysed by glycerate 2-kinase: YG5714_1475.
5. 2-Phospho-D-glycerate <=> Phosphoenolpyruvate. Reaction R00658 (YG5714_1302), as in step 2 of module M00003.
6. Phosphoenolpyruvate <=> Oxaloacetate. Reaction R00345 (YG5714_0069), as in step 3 of module M00374.
7. Oxaloacetate <=> (S)-Malate. Reaction R00342 (YG5714_2905), as in step 10 of module M00009.
8. (S)-Malate <=> L-Malyl-CoA. Reaction R01256. No gene is listed for this step.
9. L-Malyl-CoA <=> Glyoxylate. Reaction R00473. No gene is listed for this step.
10. Glyoxylate <=> Glycine. Reaction R00588. No gene is listed for this step.

## NAD biosynthesis, aspartate => quinolinate => NAD (module M00115, partly present)
1. L-Aspartate <=> Iminoaspartate. L-Aspartate + Oxygen <=> Iminoaspartate + Hydrogen peroxide (R00481, EC 1.4.3.16). Catalysed by L-aspartate oxidase: YG5714_1212.
2. Iminoaspartate <=> Quinolinate. Quinolinate + 2 H2O + Orthophosphate <=> Iminoaspartate + Glycerone phosphate (R04292, EC 2.5.1.72). Catalysed by quinolinate synthase: YG5714_1211.
3. Quinolinate <=> Nicotinate D-ribonucleotide. Nicotinate D-ribonucleotide + Diphosphate + CO2 <=> Quinolinate + 5-Phospho-alpha-D-ribose 1-diphosphate (R03348, EC 2.4.2.19). Catalysed by nicotinate-nucleotide pyrophosphorylase (carboxylating): YG5714_1213.
4. Nicotinate D-ribonucleotide <=> Deamino-NAD+. ATP + Nicotinate D-ribonucleotide <=> Diphosphate + Deamino-NAD+ (R03005, EC 2.7.7.1). Catalysed by nicotinamide-nucleotide adenylyltransferase: YG5714_1961.
5. Deamino-NAD+ <=> NAD+. ATP + Deamino-NAD+ + Ammonia <=> AMP + Diphosphate + NAD+ (R00189, EC 6.3.1.5). Catalysed by NAD+ synthase: YG5714_2969.

## Pyrimidine deoxyribonucleotide biosynthesis, UDP => dTTP (module M00938, partly present)
1. UDP <=> dUDP. Reaction R02018 (YG5714_1278, YG5714_0292), as in step 7 of module M00053.
2. dUDP <=> dUTP. Reaction R02331 (YG5714_1984), as in step 8 of module M00053.
3. dUTP <=> dUMP. Reaction R02100. No gene is listed for this step.
4. dUMP <=> dTMP. 5,10-Methylenetetrahydrofolate + dUMP + NADPH + H+ <=> Tetrahydrofolate + dTMP + NADP+ (R06613, EC 2.1.1.148). Catalysed by thymidylate synthase (FAD): YG5714_1897.
5. dTMP <=> dTDP. ATP + dTMP <=> ADP + dTDP (R02094, EC 2.7.4.9). Catalysed by dTMP kinase: YG5714_0369, YG5714_0370, YG5714_1354.
6. dTDP <=> dTTP. ATP + dTDP <=> ADP + dTTP (R02093, EC 2.7.4.6). Catalysed by nucleoside-diphosphate kinase: YG5714_1984.

## Riboflavin biosynthesis, fungi, GTP => riboflavin/FMN/FAD (module M00911, partly present)
1. GTP <=> 2,5-Diamino-6-(5-phospho-D-ribosylamino)pyrimidin-4(3H)-one. Reaction R00425. No gene is listed for this step.
2. 2,5-Diamino-6-(5-phospho-D-ribosylamino)pyrimidin-4(3H)-one => 2,5-Diamino-6-(5-phospho-D-ribitylamino)pyrimidin-4(3H)-one. 2,5-Diamino-6-(5-phospho-D-ribosylamino)pyrimidin-4(3H)-one + NADH + H+ <=> 2,5-Diamino-6-(5-phospho-D-ribitylamino)pyrimidin-4(3H)-one + NAD+ (R09375, EC 1.1.1.302). Catalysed by 2,5-diamino-6-(ribosylamino)-4(3H)-pyrimidinone 5'-phosphate reductase: YG5714_0399. Alternatively: 2,5-Diamino-6-(5-phospho-D-ribosylamino)pyrimidin-4(3H)-one + NADPH + H+ <=> 2,5-Diamino-6-(5-phospho-D-ribitylamino)pyrimidin-4(3H)-one + NADP+ (R09376, EC 1.1.1.302). Catalysed by 2,5-diamino-6-(ribosylamino)-4(3H)-pyrimidinone 5'-phosphate reductase: YG5714_0399.
3. 2,5-Diamino-6-(5-phospho-D-ribitylamino)pyrimidin-4(3H)-one <=> 5-Amino-6-(5'-phospho-D-ribitylamino)uracil. Reaction R09377. No gene is listed for this step.
4. 5-Amino-6-(5'-phospho-D-ribitylamino)uracil <=> 5-Amino-6-(1-D-ribitylamino)uracil. Reaction R07280. No gene is listed for this step.
5. New starting compound: D-Ribulose 5-phosphate <=> L-3,4-Dihydroxybutan-2-one 4-phosphate. D-Ribulose 5-phosphate <=> L-3,4-Dihydroxybutan-2-one 4-phosphate + Formate (R07281, EC 4.1.99.12). Catalysed by 3,4-dihydroxy 2-butanone 4-phosphate synthase: YG5714_1817.
6. 5-Amino-6-(1-D-ribitylamino)uracil + L-3,4-Dihydroxybutan-2-one 4-phosphate <=> 6,7-Dimethyl-8-(D-ribityl)lumazine. 5-Amino-6-(1-D-ribitylamino)uracil + L-3,4-Dihydroxybutan-2-one 4-phosphate <=> 6,7-Dimethyl-8-(D-ribityl)lumazine + 2 H2O + Orthophosphate (R04457, EC 2.5.1.78). Catalysed by 6,7-dimethyl-8-ribityllumazine synthase: YG5714_1819.
7. 6,7-Dimethyl-8-(D-ribityl)lumazine <=> Riboflavin. 2 6,7-Dimethyl-8-(D-ribityl)lumazine <=> Riboflavin + 5-Amino-6-(1-D-ribitylamino)uracil (R00066, EC 2.5.1.9). Catalysed by riboflavin synthase: YG5714_1818.
8. Riboflavin <=> FMN. Reaction R00549. No gene is listed for this step.
9. FMN <=> FAD. ATP + FMN <=> Diphosphate + FAD (R00161, EC 2.7.7.2). Catalysed by FAD synthetase: YG5714_1257.

## Trehalose biosynthesis, D-glucose-1P => trehalose (module M00565, partly present)
1. D-Glucose 1-phosphate <=> ADP-glucose. Reaction R00948. No gene is listed for this step.
2. ADP-glucose <=> Amylose. ADP-glucose + Amylose <=> ADP + Amylose (R02421, EC 2.4.1.21). Catalysed by starch synthase: YG5714_1221.
3. Amylose <=> Starch. Reaction R02110. No gene is listed for this step.
4. Starch <=> Maltodextrin. Starch + n H2O <=> (n+1) Maltodextrin (R11261, EC 3.2.1.68). Catalysed by isoamylase: YG5714_0403.
5. Maltodextrin <=> 1-alpha-D-[(1->4)-alpha-D-Glucosyl](n-1)-alpha-D-glucopyranoside (R01824, EC 5.4.99.15). Catalysed by (1->4)-alpha-D-glucan 1-alpha-D-glucosylmutase: YG5714_0402.
6. 1-alpha-D-[(1->4)-alpha-D-Glucosyl](n-1)-alpha-D-glucopyranoside <=> alpha,alpha-Trehalose. 1-alpha-D-[(1->4)-alpha-D-Glucosyl](n-1)-alpha-D-glucopyranoside + H2O <=> alpha,alpha-Trehalose + Maltodextrin (R11256, EC 3.2.1.141). Catalysed by maltooligosyltrehalose trehalohydrolase: YG5714_0404.

## Thiamine biosynthesis, archaea, AIR (+ NAD+) => TMP/TPP (module M00896, partly present)
1. Glycine + NAD+ <=> ADP-5-ethyl-4-methylthiazole-2-carboxylate. NAD+ + Glycine + Hydrogen sulfide <=> Nicotinamide + ADP-5-ethyl-4-methylthiazole-2-carboxylate + 3 H2O (R12026, EC 2.4.2.59). Catalysed by sulfide-dependent adenosine diphosphate thiazole synthase: YG5714_1786.
2. ADP-5-ethyl-4-methylthiazole-2-carboxylate <=> 2-(2-Carboxy-4-methylthiazol-5-yl)ethyl phosphate. Reaction R10711. No gene is listed for this step.
3. New starting compound: Aminoimidazole ribotide <=> 4-Amino-2-methyl-5-(phosphooxymethyl)pyrimidine. Reaction R03472. No gene is listed for this step.
4. 4-Amino-2-methyl-5-(phosphooxymethyl)pyrimidine <=> 4-Amino-5-hydroxymethyl-2-methylpyrimidine diphosphate. ATP + 4-Amino-2-methyl-5-(phosphooxymethyl)pyrimidine <=> ADP + 4-Amino-5-hydroxymethyl-2-methylpyrimidine diphosphate (R04509, EC 2.7.4.7). Catalysed by hydroxymethylpyrimidine kinase / phosphomethylpyrimidine kinase / thiamine-phosphate diphosphorylase: YG5714_0189.
5. 4-Amino-5-hydroxymethyl-2-methylpyrimidine diphosphate + 2-(2-Carboxy-4-methylthiazol-5-yl)ethyl phosphate <=> Thiamin monophosphate. 4-Amino-5-hydroxymethyl-2-methylpyrimidine diphosphate + 2-(2-Carboxy-4-methylthiazol-5-yl)ethyl phosphate <=> Thiamin monophosphate + Diphosphate + CO2 (R10712, EC 2.5.1.3). Catalysed by hydroxymethylpyrimidine kinase / phosphomethylpyrimidine kinase / thiamine-phosphate diphosphorylase: YG5714_0189; thiamine-phosphate diphosphorylase: YG5714_2202.
6. Thiamin monophosphate <=> Thiamin diphosphate. ATP + Thiamin monophosphate <=> ADP + Thiamin diphosphate (R00617, EC 2.7.4.16). Catalysed by thiamine-monophosphate kinase: YG5714_1976.

## Phenylalanine biosynthesis, chorismate => phenylpyruvate => phenylalanine (module M00024, partly present)
1. Chorismate <=> Prephenate (R01715, EC 5.4.99.5). Catalysed by chorismate mutase / prephenate dehydrogenase: YG5714_1916.
2. Prephenate <=> Phenylpyruvate. Prephenate <=> Phenylpyruvate + H2O + CO2 (R01373, EC 4.2.1.51). Catalysed by prephenate dehydratase: YG5714_1969.
3. Phenylpyruvate <=> L-Phenylalanine. L-Phenylalanine + 2-Oxoglutarate <=> Phenylpyruvate + L-Glutamate (R00694, EC 2.6.1.1, 2.6.1.9). Catalysed by aspartate aminotransferase: YG5714_1319; histidinol-phosphate aminotransferase: YG5714_1544, YG5714_1749.

## Tyrosine biosynthesis, chorismate => HPP => tyrosine (module M00025, partly present)
1. Chorismate <=> Prephenate. Reaction R01715 (YG5714_1916), as in step 1 of module M00024.
2. Prephenate <=> 3-(4-Hydroxyphenyl)pyruvate. Prephenate + NAD+ <=> 3-(4-Hydroxyphenyl)pyruvate + CO2 + NADH + H+ (R01728, EC 1.3.1.12). Catalysed by chorismate mutase / prephenate dehydrogenase: YG5714_1916.
3. 3-(4-Hydroxyphenyl)pyruvate <=> L-Tyrosine. L-Tyrosine + 2-Oxoglutarate <=> 3-(4-Hydroxyphenyl)pyruvate + L-Glutamate (R00734, EC 2.6.1.1, 2.6.1.9). Catalysed by aspartate aminotransferase: YG5714_1319; histidinol-phosphate aminotransferase: YG5714_1544, YG5714_1749.

## Methionine degradation (module M00035, partly present)
1. L-Methionine <=> S-Adenosyl-L-methionine. Orthophosphate + Diphosphate + S-Adenosyl-L-methionine <=> ATP + L-Methionine + H2O (R00177, EC 2.5.1.6). Catalysed by S-adenosylmethionine synthetase: YG5714_2057.
2. S-Adenosyl-L-methionine <=> S-Adenosyl-L-homocysteine. S-Adenosyl-L-methionine + DNA cytosine <=> S-Adenosyl-L-homocysteine + 5-Methylcytosine in DNA (R04858, EC 2.1.1.37). Catalysed by DNA (cytosine-5)-methyltransferase 1: YG5714_1951.
3. S-Adenosyl-L-homocysteine <=> L-Homocysteine. S-Adenosyl-L-homocysteine + H2O <=> Adenosine + L-Homocysteine (R00192, EC 3.13.2.1). Catalysed by adenosylhomocysteinase: YG5714_1381.
4. L-Serine + L-Homocysteine <=> L-Cystathionine. Reaction R01290. No gene is listed for this step.

## Guanine ribonucleotide biosynthesis, IMP => GDP,GTP (module M00050, partly present)
1. IMP <=> Xanthosine 5'-phosphate. Reaction R01130. No gene is listed for this step.
2. Xanthosine 5'-phosphate <=> GMP. ATP + Xanthosine 5'-phosphate + Ammonia <=> AMP + Diphosphate + GMP (R01230, EC 6.3.5.2). Catalysed by GMP synthase (glutamine-hydrolysing): YG5714_0243, YG5714_2261. Alternatively: ATP + Xanthosine 5'-phosphate + L-Glutamine + H2O <=> AMP + Diphosphate + GMP + L-Glutamate (R01231, EC 6.3.5.2). Catalysed by GMP synthase (glutamine-hydrolysing): YG5714_0243, YG5714_2261.
3. GMP <=> GDP. Reaction R00332. No gene is listed for this step.
4. GDP <=> GTP. ATP + GDP <=> ADP + GTP (R00330, EC 2.7.4.6). Catalysed by nucleoside-diphosphate kinase: YG5714_1984.

## Polyamine biosynthesis, arginine => agmatine => putrescine => spermidine (module M00133, partly present)
1. L-Arginine <=> Agmatine. Reaction R00566. No gene is listed for this step.
2. Agmatine <=> Putrescine. Agmatine + H2O <=> Putrescine + Urea (R01157, EC 3.5.3.11). Catalysed by agmatinase: YG5714_1778.
3. New starting compound: S-Adenosyl-L-methionine <=> S-Adenosylmethioninamine. S-Adenosyl-L-methionine + H+ <=> S-Adenosylmethioninamine + CO2 (R00178, EC 4.1.1.50). Catalysed by S-adenosylmethionine decarboxylase: YG5714_1550, YG5714_1592.
4. S-Adenosylmethioninamine + Putrescine <=> Spermidine. S-Adenosylmethioninamine + Putrescine <=> 5'-Methylthioadenosine + Spermidine (R01920, EC 2.5.1.16). Catalysed by spermidine synthase: YG5714_1380.

## Pentose phosphate pathway, non-oxidative phase, fructose-6P => ribose-5P (module M00007, partly present)
1. D-Fructose 6-phosphate + D-Glyceraldehyde 3-phosphate <=> D-Erythrose 4-phosphate + D-Xylulose 5-phosphate (R01067, EC 2.2.1.1). Catalysed by transketolase: YG5714_1917, YG5714_1918.
2. D-Erythrose 4-phosphate + D-Fructose 6-phosphate <=> Sedoheptulose 7-phosphate + D-Glyceraldehyde 3-phosphate. Reaction R08575. No gene is listed for this step.
3. Sedoheptulose 7-phosphate + D-Glyceraldehyde 3-phosphate <=> D-Ribose 5-phosphate + D-Xylulose 5-phosphate (R01641, EC 2.2.1.1). Catalysed by transketolase: YG5714_1917, YG5714_1918.
4. D-Xylulose 5-phosphate <=> D-Ribulose 5-phosphate. Reaction R01529. No gene is listed for this step.
5. D-Ribulose 5-phosphate <=> D-Ribose 5-phosphate. Reaction R01056 (YG5714_1229), as in step 3 of module M00580.

## Isoleucine biosynthesis, pyruvate => 2-oxobutanoate (module M00535, partly present)
1. Pyruvate <=> (R)-2-Methylmalate. Reaction R07399. No gene is listed for this step.
2. (R)-2-Methylmalate <=> 2-Methylmaleate. (R)-2-Methylmalate <=> 2-Methylmaleate + H2O (R03896, EC 4.2.1.35). Catalysed by 3-isopropylmalate/(R)-2-methylmalate dehydratase large subunit: YG5714_0262; 3-isopropylmalate/(R)-2-methylmalate dehydratase small subunit: YG5714_0261.
3. 2-Methylmaleate <=> D-erythro-3-Methylmalate. 2-Methylmaleate + H2O <=> D-erythro-3-Methylmalate (R03898, EC 4.2.1.35). Catalysed by 3-isopropylmalate/(R)-2-methylmalate dehydratase large subunit: YG5714_0262; 3-isopropylmalate/(R)-2-methylmalate dehydratase small subunit: YG5714_0261.
4. D-erythro-3-Methylmalate <=> 2-Oxobutanoate. 2-Oxobutanoate + CO2 + NADH + H+ <=> D-erythro-3-Methylmalate + NAD+ (R00994, EC 1.1.1.85). Catalysed by 3-isopropylmalate dehydrogenase: YG5714_1412.

## Thiamine salvage pathway, HMP/HET => TMP (module M00899, partly present)
1. 5-(2-Hydroxyethyl)-4-methylthiazole <=> 4-Methyl-5-(2-phosphooxyethyl)thiazole. Reaction R04448. No gene is listed for this step.
2. New starting compound: 4-Amino-5-hydroxymethyl-2-methylpyrimidine <=> 4-Amino-2-methyl-5-(phosphooxymethyl)pyrimidine. ATP + 4-Amino-5-hydroxymethyl-2-methylpyrimidine <=> ADP + 4-Amino-2-methyl-5-(phosphooxymethyl)pyrimidine (R03471, EC 2.7.1.49). Catalysed by hydroxymethylpyrimidine kinase / phosphomethylpyrimidine kinase / thiamine-phosphate diphosphorylase: YG5714_0189.
3. 4-Amino-2-methyl-5-(phosphooxymethyl)pyrimidine <=> 4-Amino-5-hydroxymethyl-2-methylpyrimidine diphosphate. Reaction R04509 (YG5714_0189), as in step 4 of module M00896.
4. 4-Amino-5-hydroxymethyl-2-methylpyrimidine diphosphate + 4-Methyl-5-(2-phosphooxyethyl)thiazole <=> Thiamin monophosphate. 4-Amino-5-hydroxymethyl-2-methylpyrimidine diphosphate + 4-Methyl-5-(2-phosphooxyethyl)thiazole <=> Diphosphate + Thiamin monophosphate (R03223, EC 2.5.1.3). Catalysed by hydroxymethylpyrimidine kinase / phosphomethylpyrimidine kinase / thiamine-phosphate diphosphorylase: YG5714_0189; thiamine-phosphate diphosphorylase: YG5714_2202.

## Galactose degradation, Leloir pathway, galactose => alpha-D-glucose-1P (module M00632, partly present)
1. D-Galactose <=> alpha-D-Galactose (R10619, EC 5.1.3.3). Catalysed by aldose 1-epimerase: YG5714_2739.
2. alpha-D-Galactose <=> alpha-D-Galactose 1-phosphate. Reaction R01092. No gene is listed for this step.
3. alpha-D-Galactose 1-phosphate + UDP-glucose <=> UDP-alpha-D-galactose + D-Glucose 1-phosphate. Reaction R00955. No gene is listed for this step.
4. UDP-alpha-D-galactose <=> UDP-glucose. UDP-glucose <=> UDP-alpha-D-galactose (R00291, EC 5.1.3.2). Catalysed by UDP-glucose 4-epimerase: YG5714_2097.

## Heme biosynthesis, archaea, siroheme => heme (module M00847, partly present)
1. Siroheme <=> 12,18-Didecarboxysiroheme. Reaction R12000. No gene is listed for this step.
2. 12,18-Didecarboxysiroheme <=> Fe-coproporphyrin III (R12001). Catalysed by Fe-coproporphyrin III synthase: YG5714_1029.
3. Fe-coproporphyrin III <=> Heme. Fe-coproporphyrin III + 2 S-Adenosyl-L-methionine <=> Heme + 2 CO2 + 2 5'-Deoxyadenosine + 2 L-Methionine (R12002, EC 1.3.98.6). Catalysed by AdoMet-dependent heme synthase: YG5714_1028.

## Glycogen degradation, glycogen => glucose-6P (module M00855, partly present)
1. Starch <=> D-Glucose 1-phosphate. Starch + Orthophosphate <=> Amylose + D-Glucose 1-phosphate (R02111, EC 2.4.1.1). Catalysed by glycogen phosphorylase: YG5714_0394.
2. D-Glucose 1-phosphate <=> D-Glucose 6-phosphate (R08639, EC 5.4.2.2). Catalysed by phosphomannomutase / phosphoglucomutase: YG5714_2049.

## Lipoic acid biosynthesis, plants and bacteria, octanoyl-ACP => dihydrolipoyl-E2/H (module M00881, partly present)
1. Octanoyl-[acp] <=> [Lipoyl-carrier protein E2]-N6-octanoyl-L-lysine. Reaction R12427. No gene is listed for this step.
2. [Lipoyl-carrier protein E2]-N6-octanoyl-L-lysine <=> Enzyme N6-(dihydrolipoyl)lysine. [Lipoyl-carrier protein E2]-N6-octanoyl-L-lysine + [Fe-S] cluster scaffold protein carrying a [4Fe-4S]2+ cluster + 2 S-Adenosyl-L-methionine + 2 Reduced [2Fe-2S] ferredoxin + 8 H+ <=> Enzyme N6-(dihydrolipoyl)lysine + [Fe-S] cluster scaffold protein + 2 Hydrogen sulfide + 4 Fe2+ + 2 L-Methionine + 2 5'-Deoxyadenosine + 2 Oxidized [2Fe-2S] ferredoxin (R12423, EC 2.8.1.8). Catalysed by lipoyl synthase: YG5714_2339.
3. From the substrate of step 1: Octanoyl-[acp] <=> [Glycine cleavage system H]-N6-octanoyl-L-lysine. Reaction R12428. No gene is listed for this step.
4. [Glycine cleavage system H]-N6-octanoyl-L-lysine <=> Dihydrolipoylprotein. [Glycine cleavage system H]-N6-octanoyl-L-lysine + [Fe-S] cluster scaffold protein carrying a [4Fe-4S]2+ cluster + 2 S-Adenosyl-L-methionine + 2 Reduced [2Fe-2S] ferredoxin + 8 H+ <=> Dihydrolipoylprotein + [Fe-S] cluster scaffold protein + 2 Hydrogen sulfide + 4 Fe2+ + 2 L-Methionine + 2 5'-Deoxyadenosine + 2 Oxidized [2Fe-2S] ferredoxin (R12424, EC 2.8.1.8). Catalysed by lipoyl synthase: YG5714_2339.

## Zeaxanthin biosynthesis, lycopene => beta-carotene => zeaxanthin (module M01045, partly present)
1. Lycopene <=> gamma-Carotene. Reaction R05341. No gene is listed for this step.
2. gamma-Carotene <=> beta-Carotene. Reaction R03824. No gene is listed for this step.
3. beta-Carotene => beta-Cryptoxanthin. beta-Carotene + 2 Reduced ferredoxin + H+ + Oxygen <=> beta-Cryptoxanthin + 2 Oxidized ferredoxin + H2O (R07558, EC 1.14.15.24). Catalysed by beta-carotene 3-hydroxylase: YG5714_1669.
4. beta-Cryptoxanthin => Zeaxanthin. beta-Cryptoxanthin + 2 Reduced ferredoxin + H+ + Oxygen <=> Zeaxanthin + 2 Oxidized ferredoxin + H2O (R07559, EC 1.14.15.24). Catalysed by beta-carotene 3-hydroxylase: YG5714_1669.

## Further reactions
- Acetoacetyl-[acp] <=> (3R)-3-Hydroxybutanoyl-[acyl-carrier protein]. (3R)-3-Hydroxybutanoyl-[acyl-carrier protein] + NADP+ <=> Acetoacetyl-[acp] + NADPH + H+ (R04533, EC 1.1.1.100). Catalysed by 3-oxoacyl-[acyl-carrier protein] reductase: YG5714_0088, YG5714_0102, YG5714_0293, YG5714_1234, YG5714_2385.
- 3-Oxohexanoyl-[acp] <=> (3R)-3-Hydroxyhexanoyl-[acyl-carrier protein]. (3R)-3-Hydroxyhexanoyl-[acyl-carrier protein] + NADP+ <=> 3-Oxohexanoyl-[acp] + NADPH + H+ (R04953, EC 1.1.1.100). Catalysed by 3-oxoacyl-[acyl-carrier protein] reductase: YG5714_0088, YG5714_0102, YG5714_0293, YG5714_1234, YG5714_2385.
- 3-Oxooctanoyl-[acp] <=> (3R)-3-Hydroxyoctanoyl-[acyl-carrier protein]. (3R)-3-Hydroxyoctanoyl-[acyl-carrier protein] + NADP+ <=> 3-Oxooctanoyl-[acp] + NADPH + H+ (R04536, EC 1.1.1.100). Catalysed by 3-oxoacyl-[acyl-carrier protein] reductase: YG5714_0088, YG5714_0102, YG5714_0293, YG5714_1234, YG5714_2385.
- 3-Oxodecanoyl-[acp] <=> (3R)-3-Hydroxydecanoyl-[acyl-carrier protein]. (3R)-3-Hydroxydecanoyl-[acyl-carrier protein] + NADP+ <=> 3-Oxodecanoyl-[acp] + NADPH (R04534, EC 1.1.1.100). Catalysed by 3-oxoacyl-[acyl-carrier protein] reductase: YG5714_0088, YG5714_0102, YG5714_0293, YG5714_1234, YG5714_2385.
- 3-Oxododecanoyl-[acp] <=> (3R)-3-Hydroxydodecanoyl-[acyl-carrier protein]. (3R)-3-Hydroxydodecanoyl-[acyl-carrier protein] + NADP+ <=> 3-Oxododecanoyl-[acp] + NADPH + H+ (R04964, EC 1.1.1.100). Catalysed by 3-oxoacyl-[acyl-carrier protein] reductase: YG5714_0088, YG5714_0102, YG5714_0293, YG5714_1234, YG5714_2385.
- 3-Oxotetradecanoyl-[acp] <=> (3R)-3-Hydroxytetradecanoyl-[acyl-carrier protein]. (3R)-3-Hydroxytetradecanoyl-[acyl-carrier protein] + NADP+ <=> 3-Oxotetradecanoyl-[acp] + NADPH + H+ (R04566, EC 1.1.1.100). Catalysed by 3-oxoacyl-[acyl-carrier protein] reductase: YG5714_0088, YG5714_0102, YG5714_0293, YG5714_1234, YG5714_2385.
